# Cardiolipin Biosynthesis CL(16:0/18:1(11Z)/16:0/22:5(7Z,10Z,13Z,16Z,19Z)) (SMP0077350, PW078366)

Organism: Bos taurus
Category: Metabolic

## Description
Cardiolipin (CL) is an important component of the inner mitochondrial membrane where it constitutes about 20% of the total lipid composition. It is essential for the optimal function of numerous enzymes that are involved in mitochondrial energy metabolism. (Wikipedia) Cardiolipin biosynthesis occurs mainly in the mitochondria, but there also exists an alternative synthesis route for CDP-diacylglycerol that takes place in the endoplasmic reticulum. This second route may supplement this pathway. All membrane-localized enzymes are coloured dark green in the image. First, dihydroxyacetone phosphate (or glycerone phosphate) from glycolysis is used by the cytosolic enzyme glycerol-3-phosphate dehydrogenase [NAD(+)] to synthesize sn-glycerol 3-phosphate. Second, the mitochondrial outer membrane enzyme glycerol-3-phosphate acyltransferase esterifies an acyl-group to the sn-1 position of sn-glycerol 3-phosphate to form 1-acyl-sn-glycerol 3-phosphate (lysophosphatidic acid or LPA). Third, the enzyme 1-acyl-sn-glycerol-3-phosphate acyltransferase converts LPA into phosphatidic acid (PA or 1,2-diacyl-sn-glycerol 3-phosphate) by esterifying an acyl-group to the sn-2 position of the glycerol backbone. PA is then transferred to the inner mitochondrial membrane to continue cardiolipin synthesis. Fourth, magnesium-dependent phosphatidate cytidylyltransferase catalyzes the conversion of PA into CDP-diacylglycerol. Fifth, CDP-diacylglycerol--glycerol-3-phosphate 3-phosphatidyltransferase synthesizes phosphatidylglycerophosphate (PGP). Sixth, phosphatidylglycerophosphatase and protein-tyrosine phosphatase dephosphorylates PGP to form phosphatidylglycerol (PG). Last, cardiolipin synthase catalyzes the synthesis of cardiolipin by transferring a phosphatidyl group from a second CDP-diacylglycerol to PG. It requires a divalent metal cation cofactor.

## Reactions and transport
1. NADH + Dihydroxyacetone phosphate + Hydrogen Ion => NAD + Glycerol 3-phosphate; enzyme: Glycerol-3-phosphate dehydrogenase [NAD(+)], cytoplasmic (GPD1)
2. Palmityl-CoA + Glycerol 3-phosphate => Coenzyme A + LPA(16:0/0:0); enzyme: Dihydroxyacetone phosphate acyltransferase (GNPAT)
3. LPA(16:0/0:0) + cis-Vaccenoyl-CoA => Coenzyme A + PA(16:0/18:1(11Z)); enzyme: 1-acyl-sn-glycerol-3-phosphate acyltransferase delta (AGPAT4)
4. Transport: PA(16:0/18:1(11Z)) [Mitochondrial Outer Membrane] => PA(16:0/18:1(11Z)) [Mitochondrial Inner Membrane]
5. Cytidine triphosphate + PA(16:0/18:1(11Z)) => CDP-DG(16:0/18:1(11Z)) + Pyrophosphate; enzyme: Phosphatidate cytidylyltransferase 2 (CDS2); EC 2.7.7.41
6. CDP-DG(16:0/18:1(11Z)) + Glycerol 3-phosphate => Cytidine monophosphate + PGP(16:0/18:1(11Z)); enzyme: CDP-diacylglycerol--glycerol-3-phosphate 3-phosphatidyltransferase, mitochondrial (PGS1); EC 2.7.8.5
7. Water + PGP(16:0/18:1(11Z)) => PG(16:0/18:1(11Z)) + Phosphate; enzyme: Protein tyrosine phosphatase, mitochondrial 1 (PTPMT1)
8. CDP-DG(16:0/22:5(7Z,10Z,13Z,16Z,19Z)) + PG(16:0/18:1(11Z)) => Cytidine monophosphate + CL(16:0/18:1(11Z)/16:0/22:5(7Z,10Z,13Z,16Z,19Z)); enzyme: CRLS1 protein (CRLS1)

## Linked pathways
Glycolysis via Dihydroxyacetone phosphate

## Proteins
Glycerol-3-phosphate dehydrogenase [NAD(+)], cytoplasmic (GPD1, Q5EA88); Phosphatidate cytidylyltransferase 2 (CDS2, A0JNC1); Dihydroxyacetone phosphate acyltransferase (GNPAT, A4IF87); CDP-diacylglycerol--glycerol-3-phosphate 3-phosphatidyltransferase, mitochondrial (PGS1, Q2KJ28); CRLS1 protein (CRLS1, A5PJS7); Protein tyrosine phosphatase, mitochondrial 1 (PTPMT1, Q2NKZ7); 1-acyl-sn-glycerol-3-phosphate acyltransferase delta (AGPAT4, Q5E9R2)

## Metabolites
CDP-DG(16:0/18:1(11Z)); CDP-DG(16:0/22:5(7Z,10Z,13Z,16Z,19Z)); CL(16:0/18:1(11Z)/16:0/22:5(7Z,10Z,13Z,16Z,19Z)); Coenzyme A; Cytidine monophosphate; Cytidine triphosphate; Dihydroxyacetone phosphate; Glycerol 3-phosphate; Hydrogen Ion; LPA(16:0/0:0); NAD; NADH; PA(16:0/18:1(11Z)); PG(16:0/18:1(11Z)); PGP(16:0/18:1(11Z)); Palmityl-CoA; Phosphate; Pyrophosphate; Water; cis-Vaccenoyl-CoA